Citrate cycle (TCA cycle) in Vibrio vulnificus YJ016
Subsystem of KBase model GCF_000009745.1, a genome-scale metabolic model of Vibrio vulnificus YJ016. It holds 11 reactions and 9 genes.
The model file names no subsystems; reactions are grouped by the subsystem or pathway that their identifiers have in BiGG, VMH, KEGG or MetaCyc, so a group may be only a fragment of its pathway.

1. (S)-malate:NAD+ oxidoreductase (rxn00248_c0), EC 1.1.1.299, 1.1.1.37
   NAD + L-Malate <-> NADH + Oxaloacetate + H+  (cytosol)
   Genes: BJE04_RS02515
   KEGG R00342

2. acetyl-CoA:oxaloacetate C-acetyltransferase (thioester-hydrolysing) (rxn00256_c0), EC 2.3.3.1, 2.3.3.16, 2.3.3.3
   H2O + Acetyl-CoA + Oxaloacetate -> CoA + H+ + Citrate  (cytosol)
   Genes: BJE04_RS05205
   KEGG R00351

3. citrate hydro-lyase (cis-aconitate-forming) (rxn00974_c0), EC 4.2.1.3, 4.2.1.4
   Citrate <-> H2O + cis-Aconitate  (cytosol)
   Genes: BJE04_RS13100 or BJE04_RS13100
   KEGG R01325

4. isocitrate hydro-lyase (cis-aconitate-forming) (rxn01388_c0), EC 4.2.1.3
   Isocitrate <-> H2O + cis-Aconitate  (cytosol)
   Genes: BJE04_RS13100 or BJE04_RS13100
   KEGG R01900

5. Succinate:CoA ligase (ADP-forming) (rxn00285_c0), EC 6.2.1.5
   ATP + CoA + Succinate <-> ADP + Phosphate + Succinyl-CoA  (cytosol)
   Genes: BJE04_RS05245 and BJE04_RS05240
   KEGG R00405

6. succinyl-CoA:enzyme N6-(dihydrolipoyl)lysine S-succinyltransferase (rxn01872_c0), EC 2.3.1.61
   Succinyl-CoA + Dihydrolipoamide <-> CoA + S-Succinyldihydrolipoamide  (cytosol)
   Genes: BJE04_RS05235
   KEGG R02570

7. 3-Carboxy-1-hydroxypropyl-ThPP:lipoamde (rxn02376_c0), EC 1.2.4.2
   Lipoamide + 3-Carboxy-1-hydroxypropyl-ThPP <-> TPP + S-Succinyldihydrolipoamide  (cytosol)
   Genes: BJE04_RS05230
   KEGG R03316

8. 2-Oxoglutarate:Thiamin diphosphate 2-oxidoreductase(decarboxylating (rxn00441_c0), EC 1.2.4.2
   2-Oxoglutarate + TPP + H+ -> CO2 + 3-Carboxy-1-hydroxypropyl-ThPP  (cytosol)
   Genes: BJE04_RS05230
   KEGG R00621

9. (S)-malate hydro-lyase (fumarate-forming) (rxn00799_c0), EC 4.2.1.2
   L-Malate <-> H2O + Fumarate  (cytosol)
   Genes: BJE04_RS09965
   KEGG R01082

10. Isocitrate:NADP+ oxidoreductase (decarboxylating) (rxn01387_c0), EC 1.1.1.42
   NADP + Isocitrate <-> NADPH + H+ + Oxalosuccinate  (cytosol)
   Genes: BJE04_RS11105
   KEGG R01899

11. oxalosuccinate carboxy-lyase (2-oxoglutarate-forming) (rxn00199_c0), EC 1.1.1.42, 4.1.1.-
   H+ + Oxalosuccinate -> CO2 + 2-Oxoglutarate  (cytosol)
   Genes: BJE04_RS11105
   KEGG R00268

Genes: BJE04_RS11105, BJE04_RS05230, BJE04_RS05235, BJE04_RS02515, BJE04_RS05245, BJE04_RS05240, BJE04_RS09965, BJE04_RS13100, BJE04_RS05205